A KEGG organism pathway
Organism: Aeromonas sp. ASNIH3 (Prokaryotes > Bacteria > other Gammaproteobacteria > Aeromonas)
The steps and any description are KEGG's general ones. This genome's genes are matched to them by orthology.

[Interactions and regulation (reference wiring, genes placed by orthology)]
* Orthophosphate is linked to phoR (relation type not given).
* phoR activates phoB by phosphorylation.
* phoB induces expression of C2U39_14015 [ALP]/C2U39_14020 [ALP].
* Magnesium cation is linked to C2U39_14485 [phoQ] (relation type not given).
* C2U39_14485 [phoQ] activates C2U39_14480 [phoP] by phosphorylation.
* Polymyxin B is linked to C2U39_14485 [phoQ] (relation type not given).
* Potassium cation is linked to C2U39_00765 [envZ] (relation type not given).
* C2U39_00765 [envZ] activates C2U39_00760 [ompR] by phosphorylation.
* C2U39_00760 [ompR] induces expression of C2U39_13985 [ompF].
* C2U39_20855 [rstB] activates C2U39_20845 [rstA] by phosphorylation.
* C2U39_21195 [cpxA] activates C2U39_21190 [cpxR] by phosphorylation.
* C2U39_21190 [cpxR] induces expression of C2U39_22635 [degP].
* C2U39_21830 [creC] activates C2U39_21825 [creB] by phosphorylation.
* L-Noradrenaline/L-Adrenaline activates C2U39_05660 [qseC].
* C2U39_05660 [qseC] activates C2U39_05665 [qseB] by phosphorylation.
* C2U39_05665 [qseB] induces expression of C2U39_02520 [fliC] group (C2U39_02520 [fliC], C2U39_02525 [fliC], C2U39_08045 [fliC], C2U39_08050 [fliC]), C2U39_02555 [fliA]/C2U39_06580 [fliA], motA group (motA, motC, C2U39_05270 [motA], C2U39_12525 [motA]) and C2U39_23015 [flhC].
* Potassium cation activates C2U39_22300 [kdpD].
* C2U39_22300 [kdpD] activates C2U39_22295 [kdpE] by phosphorylation.
* C2U39_22295 [kdpE] induces expression of C2U39_22315 [kdpA] and kdpB.
* L-Noradrenaline/L-Adrenaline is linked to C2U39_05660 [qseC] (relation type not given).

[Genes]
* phoR (C2U39_16240): two-component system sensor histidine kinase PhoR [K07636; EC 2.7.13.3]
* phoB (C2U39_16245): phosphate regulon transcriptional regulatory protein PhoB [K07657]
* C2U39_14015: alkaline phosphatase [K01077; EC 3.1.3.1]
* C2U39_14020: alkaline phosphatase [K01077; EC 3.1.3.1]
* C2U39_16235: phosphate-binding protein [K02040]
* C2U39_14485: histidine kinase [K07637; EC 2.7.13.3]
* C2U39_14480: DNA-binding response regulator [K07660]
* C2U39_00765: two-component system sensor histidine kinase EnvZ [K07638; EC 2.7.13.3]
* C2U39_00760: two-component system response regulator OmpR [K07659]
* C2U39_13985: porin [K09476]
* C2U39_21195: HAMP domain-containing protein [K07640; EC 2.7.13.3]
* C2U39_21190: DNA-binding response regulator [K07662]
* C2U39_20855: two-component system sensor histidine kinase RstB [K07639; EC 2.7.13.3]
* C2U39_20845: two-component system response regulator RstA [K07661]
* C2U39_22635: serine protease [K04771; EC 3.4.21.107]
* C2U39_21830: two-component system sensor histidine kinase CreC [K07641; EC 2.7.13.3]
* C2U39_21825: two-component system response regulator CreB [K07663]
* C2U39_14880: secretion protein HlyD [K07810]
* C2U39_14870: efflux RND transporter periplasmic adaptor subunit [K07798]
* C2U39_14875: CusA/CzcA family heavy metal efflux RND transporter [K07787]
* C2U39_05660: two-component sensor histidine kinase [K07645; EC 2.7.13.3]
* C2U39_05665: DNA-binding response regulator [K07666]
* C2U39_23015: regulator [K02402]
* C2U39_02520: Lateral flagellin [K02406]
* C2U39_02525: Lateral flagellin [K02406]
* C2U39_08045: flagellin [K02406]
* C2U39_08050: flagellin [K02406]
* C2U39_02555: RNA polymerase sigma factor FliA [K02405]
* C2U39_06580: RNA polymerase sigma factor FliA [K02405]
* motA (C2U39_02560): flagellar motor stator protein MotA [K02556]
* C2U39_05270: flagellar motor protein PomA [K02556]
* motC (C2U39_06605): flagellar motor protein [K02556]
* C2U39_12525: chemotaxis protein MotA [K02556]
* C2U39_22300: sensor histidine kinase [K07646; EC 2.7.13.3]
* C2U39_22295: DNA-binding response regulator [K07667]
* C2U39_22315: potassium-transporting ATPase subunit KdpA [K01546]
* kdpB (C2U39_22310): K(+)-transporting ATPase subunit [K01547; EC 7.2.2.6]
* C2U39_22305: potassium-transporting ATPase subunit

The pathway described above: Two-component system - Aeromonas sp. ASNIH3
KEGG pathway aea02020
Class: Environmental Information Processing > Signal transduction

Two-component signal transduction systems enable bacteria to sense, respond, and adapt to changes in their environment or in their intracellular state. Each two-component system consists of a sensor protein-histidine kinase (HK) and a response regulator (RR). In the prototypical two-component pathway, the sensor HK phosphorylates its own conserved His residue in response to a signal(s) in the environment. Subsequently, the phosphoryl group of HK is transferred onto a specific Asp residue on the RR. The activated RR can then effect changes in cellular physiology, often by regulating gene expression. Two-component pathways thus often enable cells to sense and respond to stimuli by inducing changes in transcription.
